One subsystem of KBase model GCF_001729525.1, a genome-scale metabolic model of Brevibacterium aurantiacum: 3 reactions and 3 genes.
The model file names no subsystems; reactions are grouped by the subsystem or pathway that their identifiers have in BiGG, VMH, KEGG or MetaCyc, so a group may be only a fragment of its pathway.

- H2O + 3-Hydroxy-L-kynurenine => L-Alanine + H+ + 3-Hydroxyanthranilate in the cytosol. 3-Hydroxy-L-kynurenine hydrolase (EC 3.7.1.3), encoded by BLSMQ_RS18570.
- H2O + Indole-3-acetamide => NH3 + Indoleacetate in the cytosol. Indole-3-acetamide amidohydrolase (EC 3.5.1.4), encoded by BLSMQ_RS07330.
- O2 + L-Tryptophan => N-Formylkynurenine in the cytosol. L-tryptophan:oxygen 2,3-oxidoreductase (decyclizing) (EC 1.13.11.11, 1.13.11.52), encoded by BLSMQ_RS16290.

Subsystem: Tryptophan metabolism